E. coli iJR904 (bioasp/meneco-pp): Transport, Outer Membrane Porin
Organism: an organism or community that the file does not name
155 reactions.
The model file names no subsystems; reactions are grouped by the subsystem or pathway that their identifiers have in BiGG, VMH, KEGG or MetaCyc, so a group may be only a fragment of its pathway.

1. (R)-Propane-1,2-diol transport via diffusion (extracellular to periplasm)
   (R)-Propane-1,2-diol [extraorganism] ⇌ (R)-Propane-1,2-diol [periplasm]

2. (S)-Propane-1,2-diol transport via diffusion (extracellular to periplasm)
   (S)-Propane-1,2-diol [extraorganism] ⇌ (S)-Propane-1,2-diol [periplasm]

3. 23cAMP transport via diffusion (extracellular to periplasm)
   2',3'-Cyclic AMP [extraorganism] ⇌ 2',3'-Cyclic AMP [periplasm]

4. 23cCMP transport via diffusion (extracellular to periplasm)
   2',3'-Cyclic CMP [extraorganism] ⇌ 2',3'-Cyclic CMP [periplasm]

5. 23cGMP transport via diffusion (extracellular to periplasm)
   2',3'-Cyclic GMP [extraorganism] ⇌ 2',3'-Cyclic GMP [periplasm]

6. Dihydroxyphenylacetaldehyde transport via diffusion (extracellular to periplasm)
   3,4-Dihydroxyphenylacetaldehyde [extraorganism] ⇌ 3,4-Dihydroxyphenylacetaldehyde [periplasm]

7. 3AMP transport via diffusion (extracellular to periplasm)
   3 AMP C10H12N5O7P [extraorganism] ⇌ 3 AMP C10H12N5O7P [periplasm]

8. 3CMP transport via diffusion (extracellular to periplasm)
   3 CMP C9H12N3O8P [extraorganism] ⇌ 3 CMP C9H12N3O8P [periplasm]

9. 3-hydroxypropionate transport via diffusion (extracellular to periplasm)
   3-Hydroxypropanoate [extraorganism] ⇌ 3-Hydroxypropanoate [periplasm]

10. LalaDgluMdapDala (pentapeptide) transport via diffusion (extracellular to periplasm)
   L-alanine-D-glutamate-meso-2,6-diaminoheptanedioate-D-alanine [extraorganism] ⇌ L-alanine-D-glutamate-meso-2,6-diaminoheptanedioate-D-alanine [periplasm]

11. 5-Dehydro-D-gluconate transport via diffusion (extracellular to periplasm)
   5-Dehydro-D-gluconate [extraorganism] ⇌ 5-Dehydro-D-gluconate [periplasm]

12. 4-aminobutyrate transport via diffusion (extracellular to periplasm)
   4-Aminobutanoate [extraorganism] ⇌ 4-Aminobutanoate [periplasm]

13. Acetaldehyde transport via diffusion (extracellular to periplasm)
   Acetaldehyde [extraorganism] ⇌ Acetaldehyde [periplasm]

14. N-acetyl-D-galactosamine 1-phosphate transport via diffusion (extracellular to periplasm)
   N-Acetyl-D-galactosamine 1-phosphate [extraorganism] ⇌ N-Acetyl-D-galactosamine 1-phosphate [periplasm]

15. N-acetyl-D-glucosamine 1-phosphate transport via diffusion (extracellular to periplasm)
   N-Acetyl-D-glucosamine 1-phosphate [extraorganism] ⇌ N-Acetyl-D-glucosamine 1-phosphate [periplasm]

16. N-acetyl-D-mannosamine transport via diffusion (extracellular to periplasm)
   N-Acetyl-D-mannosamine [extraorganism] ⇌ N-Acetyl-D-mannosamine [periplasm]

17. N-acetylmuramate transport via diffusion (extracellular to periplasm)
   N-Acetylmuramate [extraorganism] → N-Acetylmuramate [periplasm]

18. Acetate transport via diffusion (extracellular to periplasm)
   Acetate [extraorganism] ⇌ Acetate [periplasm]

19. Agmatine transport via diffusion (extracellular to periplasm)
   Agmatine [extraorganism] ⇌ Agmatine [periplasm]

20. L-alanine transport via diffusion (extracellular to periplasm)
   ala-L [extraorganism] ⇌ ala-L [periplasm]

21. Allantoin transport via diffusion (extracellular to periplasm)
   Allantoin [extraorganism] ⇌ Allantoin [periplasm]

22. Allose transport via diffusion (extracellular to periplasm)
   all-D [extraorganism] ⇌ all-D [periplasm]

23. AMP transport via diffusion (extracellular to periplasm)
   AMP C10H12N5O7P [extraorganism] ⇌ AMP C10H12N5O7P [periplasm]

24. GlcNAc-anhMurNAc transport via diffusion (extracellular to periplasm)
   N-Acetyl-D-glucosamine(anhydrous)N-Acetylmuramic acid [extraorganism] ⇌ N-Acetyl-D-glucosamine(anhydrous)N-Acetylmuramic acid [periplasm]

25. L-arabinose transport via diffusion (extracellular to periplasm)
   arab-L [extraorganism] ⇌ arab-L [periplasm]

26. L-arginine transport via diffusion (extracellular to periplasm)
   arg-L [extraorganism] ⇌ arg-L [periplasm]

27. Arsenite transport via diffusion (extracellular to periplasm)
   Arsenite [extraorganism] ⇌ Arsenite [periplasm]

28. L-aspartate transport via diffusion (extracellular to periplasm)
   asp-L [extraorganism] ⇌ asp-L [periplasm]

29. Beta-alanine transport via diffusion (extracellular to periplasm)
   ala-B [extraorganism] ⇌ ala-B [periplasm]

30. Butyrate transport via diffusion (extracellular to periplasm)
   Butyrate (n-C4:0) [extraorganism] ⇌ Butyrate (n-C4:0) [periplasm]

31. Cadmium (Cd+2) transport via diffusion (extracellular to periplasm)
   Cadmium [extraorganism] ⇌ Cadmium [periplasm]

32. L-Cysteinylglycine transport via diffusion (extracellular to periplasm)
   Cys Gly C5H10N2O3S [extraorganism] ⇌ Cys Gly C5H10N2O3S [periplasm]

33. Chitobiose transport via diffusion (extracellular to periplasm)
   N,N'-diacetylchitobiose [extraorganism] ⇌ N,N'-diacetylchitobiose [periplasm]

34. Citrate transport via diffusion (extracellular to periplasm)
   Citrate [extraorganism] ⇌ Citrate [periplasm]

35. Chloride (Cl-1) transport via diffusion (extracellular to periplasm)
   Chloride [extraorganism] ⇌ Chloride [periplasm]

36. CMP transport via diffusion (extracellular to periplasm)
   CMP C9H12N3O8P [extraorganism] ⇌ CMP C9H12N3O8P [periplasm]

37. Chloramphenicol transport via diffusion (extracellular to periplasm)
   Chloramphenicol [extraorganism] ⇌ Chloramphenicol [periplasm]

38. D-carnitine transport via diffusion (extracellular to periplasm)
   crn-D [extraorganism] ⇌ crn-D [periplasm]

39. Cytosine transport via diffusion (extracellular to periplasm)
   Cytosine [extraorganism] ⇌ Cytosine [periplasm]

40. Copper (Cu+2) transport via diffusion (extracellular to periplasm)
   Copper [extraorganism] ⇌ Copper [periplasm]

41. Cyanate transport via diffusion (extracellular to periplasm)
   Cyanate [extraorganism] ⇌ Cyanate [periplasm]

42. D-cysteine transport via diffusion (extracellular to periplasm)
   cys-D [extraorganism] ⇌ cys-D [periplasm]

43. Cytidine transport via diffusion (extracellular to periplasm)
   Cytidine [extraorganism] ⇌ Cytidine [periplasm]

44. 1,5-Diaminopentane transport via diffusion (extracellular to periplasm)
   1,5-Diaminopentane [extraorganism] ⇌ 1,5-Diaminopentane [periplasm]

45. DCMP transport via diffusion (extracellular to periplasm)
   DCMP C9H12N3O7P [extraorganism] ⇌ DCMP C9H12N3O7P [periplasm]

46. DGMP transport via diffusion (extracellular to periplasm)
   DGMP C10H12N5O7P [extraorganism] ⇌ DGMP C10H12N5O7P [periplasm]

47. Deoxyinosine transport via diffusion (extracellular to periplasm)
   Deoxyinosine [extraorganism] ⇌ Deoxyinosine [periplasm]

48. Dimethyl sulfoxide transport via diffusion (extracellular to periplasm)
   Dimethyl sulfoxide [extraorganism] ⇌ Dimethyl sulfoxide [periplasm]

49. Dimethyl sulfide transport via diffusion (extracellular to periplasm)
   Dimethyl sulfide [extraorganism] ⇌ Dimethyl sulfide [periplasm]

50. Dopamine transport via diffusion (extracellular to periplasm)
   Dopamine [extraorganism] ⇌ Dopamine [periplasm]

51. D-serine transport via diffusion (extracellular to periplasm)
   ser-D [extraorganism] ⇌ ser-D [periplasm]

52. Ethanesulfonate transport via diffusion (extracellular to periplasm)
   Ethanesulfonate [extraorganism] ⇌ Ethanesulfonate [periplasm]

53. Fructose 6-phosphate transport via diffusion (extracellular to periplasm)
   D-Fructose 6-phosphate [extraorganism] ⇌ D-Fructose 6-phosphate [periplasm]

54. Formate transport via diffusion (extracellular to periplasm)
   Formate [extraorganism] ⇌ Formate [periplasm]

55. Fructoselysine transporter via diffusion (extracellular)
   Fructoselysine [extraorganism] ⇌ Fructoselysine [periplasm]

56. Fumarate transport via diffusion (extracellular to periplasm)
   Fumarate [extraorganism] ⇌ Fumarate [periplasm]

57. D-glucose 1-phosphate transport via diffusion
   D-Glucose 1-phosphate [extraorganism] ⇌ D-Glucose 1-phosphate [periplasm]

58. Glycero-3-phosphocholine transport via diffusion (extracellular to periplasm)
   Sn-Glycero-3-phosphocholine [extraorganism] ⇌ Sn-Glycero-3-phosphocholine [periplasm]

59. Glycero-3-phospho-1-inositol transport via diffusion (extracellular to periplasm)
   Sn-Glycero-3-phospho-1-inositol [extraorganism] ⇌ Sn-Glycero-3-phospho-1-inositol [periplasm]

60. Glucose 6-phosphate transport via diffusion (extracellular to periplasm)
   D-Glucose 6-phosphate [extraorganism] ⇌ D-Glucose 6-phosphate [periplasm]

61. Beta D-galactose transport via diffusion (extracellular to periplasm)
   gal-bD [extraorganism] ⇌ gal-bD [periplasm]

62. D-galactonate transport via diffusion (extracellular to periplasm)
   galctn-D [extraorganism] ⇌ galctn-D [periplasm]

63. Galactitol transport via diffusion (extracellular to periplasm)
   Galactitol [extraorganism] ⇌ Galactitol [periplasm]

64. D-galactose transport via diffusion (extracellular to periplasm)
   D-Galactose [extraorganism] ⇌ D-Galactose [periplasm]

65. D-glucosamine 6-phosphate transport via diffusion (extracellular to periplasm)
   D-Glucosamine 6-phosphate [extraorganism] ⇌ D-Glucosamine 6-phosphate [periplasm]

66. Gamma-butyrobetaine transport via diffusion (extracellular to periplasm)
   Gamma-butyrobetaine [extraorganism] ⇌ Gamma-butyrobetaine [periplasm]

67. D-glucarate transport via diffusion (extracellular to periplasm)
   D-Glucarate [extraorganism] ⇌ D-Glucarate [periplasm]

68. D-glucuronate 1-phosphate transport via diffusion (extracellular to periplasm)
   D-Glucuronate 1-phosphate [extraorganism] ⇌ D-Glucuronate 1-phosphate [periplasm]

69. Glucose transport via diffusion (extracellular to periplasm)
   glc-D [extraorganism] ⇌ glc-D [periplasm]

70. L-glutamate transport via diffusion (extracellular to periplasm)
   glu-L [extraorganism] ⇌ glu-L [periplasm]

71. Glyceraldehyde transport via diffusion (extracellular to periplasm)
   D-Glyceraldehyde [extraorganism] ⇌ D-Glyceraldehyde [periplasm]

72. Glycine betaine transport via diffusion (extracellular to periplasm)
   Glycine betaine [extraorganism] ⇌ Glycine betaine [periplasm]

73. Glycerol-2-phosphate transport via diffusion (extracellular to periplasm)
   Glycerol 2-phosphate [extraorganism] ⇌ Glycerol 2-phosphate [periplasm]

74. Glycerol-3-phosphate transport via diffusion (extracellular to periplasm)
   Glycerol 3-phosphate [extraorganism] ⇌ Glycerol 3-phosphate [periplasm]

75. D-glycerate transport via diffusion (extracellular to periplasm)
   (R)-Glycerate [extraorganism] ⇌ (R)-Glycerate [periplasm]

76. Glycolate transport via diffusion (extracellular to periplasm)
   Glycolate C2H3O3 [extraorganism] ⇌ Glycolate C2H3O3 [periplasm]

77. GMP transport via diffusion (extracellular to periplasm)
   GMP C10H12N5O8P [extraorganism] ⇌ GMP C10H12N5O8P [periplasm]

78. Glutathione (ox) transport via diffusion (extracellular to periplasm)
   Oxidized glutathione [extraorganism] ⇌ Oxidized glutathione [periplasm]

79. Hydrogen peroxide transport via diffusion (external)
   Hydrogen peroxide [extraorganism] ⇌ Hydrogen peroxide [periplasm]

80. H2O transport via diffusion (extracellular to periplasm)
   H2O [extraorganism] ⇌ H2O [periplasm]

81. H2s transport via diffusion (extracellular to periplasm)
   Hydrogen sulfide [extraorganism] ⇌ Hydrogen sulfide [periplasm]

82. 3-hydroxycinnamic acid transport via diffusion (extracellular to periplasm)
   3-hydroxycinnamic acid [extraorganism] ⇌ 3-hydroxycinnamic acid [periplasm]

83. Mercury (Hg+2) transport via diffusion (extracellular to periplasm)
   Mercury charged 2 Hg [extraorganism] ⇌ Mercury charged 2 Hg [periplasm]

84. L-histidine transport via diffusion (extracellular to periplasm)
   his-L [extraorganism] ⇌ his-L [periplasm]

85. L-homoserine transport via diffusion (extracellular to periplasm)
   hom-L [extraorganism] ⇌ hom-L [periplasm]

86. 3-(3-hydroxyphenyl)propionate transport via diffusion (extracellular to periplasm)
   3-(3-hydroxy-phenyl)propionate [extraorganism] ⇌ 3-(3-hydroxy-phenyl)propionate [periplasm]

87. Hypoxanthine transport via diffusion (extracellular to periplasm)
   Hypoxanthine [extraorganism] ⇌ Hypoxanthine [periplasm]

88. Proton transport via diffusion (extracellular to periplasm)
   H+ [extraorganism] ⇌ H+ [periplasm]

89. L-idonate transport via diffusion (extracellular to periplasm)
   idon-L [extraorganism] ⇌ idon-L [periplasm]

90. Indole transport via diffusion (extracellular to periplasm)
   Indole [extraorganism] ⇌ Indole [periplasm]

91. Potassium transport via diffusion (extracellular to periplasm)
   Potassium [extraorganism] ⇌ Potassium [periplasm]

92. L-alanyl-L-glutamate transport via diffusion (extracellular to periplasm)
   L-alanine-L-glutamate [extraorganism] ⇌ L-alanine-L-glutamate [periplasm]

93. Lipoate transport via diffusion (extracellular to periplasm)
   Lipoate [extraorganism] ⇌ Lipoate [periplasm]

94. L-Lyxose transport via diffusion (extracellular to periplasm)
   lyx-L [extraorganism] ⇌ lyx-L [periplasm]

95. D-Malate transport via diffusion (extracellular to periplasm)
   mal-D [extraorganism] ⇌ mal-D [periplasm]

96. Malate transport via diffusion (extracellular to periplasm)
   mal-L [extraorganism] ⇌ mal-L [periplasm]

97. Mannose 6-phosphate transport via diffusion (extracellular to periplasm)
   D-Mannose 6-phosphate [extraorganism] ⇌ D-Mannose 6-phosphate [periplasm]

98. 2-O-alpha-mannosyl-D-glycerate transport via diffusion (extracellular to periplasm)
   2(alpha-D-Mannosyl)-D-glycerate [extraorganism] ⇌ 2(alpha-D-Mannosyl)-D-glycerate [periplasm]

99. Melibiose transport via diffusion (extracellular to periplasm)
   Melibiose C12H22O11 [extraorganism] ⇌ Melibiose C12H22O11 [periplasm]

100. Methanol transport via diffusion (extracellular to periplasm)
   Methanol [extraorganism] ⇌ Methanol [periplasm]

101. D-methionine transport via diffusion (extracellular to periplasm)
   met-D [extraorganism] ⇌ met-D [periplasm]

102. L-methionine S-oxide diffusion (extracellular)
   metsox-S-L [extraorganism] ⇌ metsox-S-L [periplasm]

103. Minocycline transport via diffusion (extracellular to periplasm)
   Minocycline [extraorganism] ⇌ Minocycline [periplasm]

104. Manganese (Mn+2) transport via diffusion (extracellular to periplasm)
   Manganese [extraorganism] ⇌ Manganese [periplasm]

105. Molybdate transport via diffusion (extracellular to periplasm)
   Molybdate [extraorganism] ⇌ Molybdate [periplasm]

106. Nicotinic acid transport via diffusion (extracellular to periplasm)
   Nicotinate [extraorganism] ⇌ Nicotinate [periplasm]

107. Sodium transport via diffusion (extracellular to periplasm)
   Sodium [extraorganism] ⇌ Sodium [periplasm]

108. NMN transport via diffusion (extracellular to periplasm)
   NMN C11H14N2O8P [extraorganism] ⇌ NMN C11H14N2O8P [periplasm]

109. Nitrite transport via diffusion (extracellular to periplasm)
   Nitrite [extraorganism] ⇌ Nitrite [periplasm]

110. Nitric oxide transport via diffusion (extracellular to periplasm)
   Nitric oxide [extraorganism] ⇌ Nitric oxide [periplasm]

111. Superoxide anion transport via diffusion (extracellular to periplasm)
   Superoxide anion [extraorganism] ⇌ Superoxide anion [periplasm]

112. Phenethylamine transport via diffusion (extracellular to periplasm)
   Phenethylamine [extraorganism] ⇌ Phenethylamine [periplasm]

113. L-phenylalanine transport via diffusion (extracellular to periplasm)
   phe-L [extraorganism] ⇌ phe-L [periplasm]

114. Phosphate transport via diffusion (extracellular to periplasm)
   Phosphate [extraorganism] ⇌ Phosphate [periplasm]

115. Propionate transport via diffusion
   Propionate (n-C3:0) [extraorganism] ⇌ Propionate (n-C3:0) [periplasm]

116. 3-phenylpropionate transport via diffusion (extracellular to periplasm)
   Phenylpropanoate [extraorganism] ⇌ Phenylpropanoate [periplasm]

117. Phosphonate transport via diffusion (extracellular to periplasm)
   Phosphonate [extraorganism] ⇌ Phosphonate [periplasm]

118. L-Prolinylglycine transport via diffusion (extracellular to periplasm)
   L-Prolinylglycine [extraorganism] ⇌ L-Prolinylglycine [periplasm]

119. L-proline transport via diffusion (extracellular to periplasm)
   pro-L [extraorganism] ⇌ pro-L [periplasm]

120. Phospho-L-serine transport via diffusion (extracellular to periplasm)
   pser-L [extraorganism] ⇌ pser-L [periplasm]

121. Putrescine transport via diffusion (extracellular to periplasm)
   Putrescine [extraorganism] ⇌ Putrescine [periplasm]

122. Pyruvate transport via diffusion (extracellular to periplasm)
   Pyruvate [extraorganism] ⇌ Pyruvate [periplasm]

123. Quinate transport via diffusion (extracellular to periplasm)
   Quinate [extraorganism] ⇌ Quinate [periplasm]

124. Ribose 5-phosphate transport via diffusion (extracellular to periplasm)
   Alpha-D-Ribose 5-phosphate [extraorganism] ⇌ Alpha-D-Ribose 5-phosphate [periplasm]

125. Ribose transport via diffusion (extracellular to periplasm)
   rib-D [extraorganism] ⇌ rib-D [periplasm]

126. D-sorbitol transport via diffusion (extracellular to periplasm)
   sbt-D [extraorganism] ⇌ sbt-D [periplasm]

127. Selenate transport via diffusion (extracellular to periplasm)
   Selenate [extraorganism] ⇌ Selenate [periplasm]

128. Sulfite transport via diffusion (extracellular to periplasm)
   Sulfite [extraorganism] ⇌ Sulfite [periplasm]

129. Sulfate transport via diffusion (extracellular to periplasm)
   Sulfate [extraorganism] ⇌ Sulfate [periplasm]

130. Spermidine transport via diffusion (extracellular to periplasm)
   Spermidine [extraorganism] ⇌ Spermidine [periplasm]

131. Succinate transport via diffusion (extracellular to periplasm)
   Succinate [extraorganism] ⇌ Succinate [periplasm]

132. Sucrose transport transport via diffusion (extracellular to periplasm)
   Sucrose C12H22O11 [extraorganism] ⇌ Sucrose C12H22O11 [periplasm]

133. D-tartrate transport via diffusion (extracellular to periplasm)
   tartr-D [extraorganism] ⇌ tartr-D [periplasm]

134. Tartrate transport via diffusion (extracellular to periplasm)
   tartr-L [extraorganism] ⇌ tartr-L [periplasm]

135. Thiamine transport via diffusion (extracellular to periplasm)
   Thiamin [extraorganism] ⇌ Thiamin [periplasm]

136. Phospho-L-threonine transport via diffusion (extracellular to periplasm)
   L-Threonine O-3-phosphate [extraorganism] ⇌ L-Threonine O-3-phosphate [periplasm]

137. Trimethylamine N-oxide transport via diffusion (extracellular to periplasm)
   Trimethylamine N-oxide [extraorganism] ⇌ Trimethylamine N-oxide [periplasm]

138. Thiosulfate transport via diffusion (extracellular to periplasm)
   Thiosulfate [extraorganism] ⇌ Thiosulfate [periplasm]

139. Tetracycline transport via diffusion (extracellular to periplasm)
   Tetracycline [extraorganism] ⇌ Tetracycline [periplasm]

140. Tungstate transport via diffusion (extracellular to periplasm)
   Tungstate [extraorganism] ⇌ Tungstate [periplasm]

141. Phopho-L-tyrosine transport via diffusion (extracellular to periplasm)
   Phosphotyrosine [extraorganism] ⇌ Phosphotyrosine [periplasm]

142. L-tyrosine transport via diffusion (extracellular to periplasm)
   tyr-L [extraorganism] ⇌ tyr-L [periplasm]

143. UDP-N-acetyl-D-glucosamine transport via diffusion (extracellular to periplasm)
   UDP-N-acetyl-D-glucosamine [extraorganism] ⇌ UDP-N-acetyl-D-glucosamine [periplasm]

144. UDP-N-acetyl-D-galactosamine transport via diffusion (extracellular to periplasm)
   UDP-N-acetyl-D-galactosamine [extraorganism] ⇌ UDP-N-acetyl-D-galactosamine [periplasm]

145. UDPgalactose transport via diffusion (extracellular to periplasm)
   UDPgalactose [extraorganism] ⇌ UDPgalactose [periplasm]

146. UDP-D-glucuronate transport via diffusion (extracellular to periplasm)
   UDP-D-glucuronate [extraorganism] ⇌ UDP-D-glucuronate [periplasm]

147. UMP transport via diffusion (extracellular to periplasm)
   UMP C9H11N2O9P [extraorganism] ⇌ UMP C9H11N2O9P [periplasm]

148. Uracil transport via diffusion (extracellular to periplasm)
   Uracil [extraorganism] ⇌ Uracil [periplasm]

149. L-valine transport via diffusion (extracellular to periplasm)
   val-L [extraorganism] ⇌ val-L [periplasm]

150. Xanthine transport via diffusion (extracellular to periplasm)
   Xanthine [extraorganism] ⇌ Xanthine [periplasm]

151. XMP transport via diffusion (extracellular to periplasm)
   Xanthosine 5'-phosphate [extraorganism] ⇌ Xanthosine 5'-phosphate [periplasm]

152. Xanthosine transport via diffusion (extracellular to periplasm)
   Xanthosine [extraorganism] ⇌ Xanthosine [periplasm]

153. L-xylulose transport via diffusion (extracellular to periplasm)
   xylu-L [extraorganism] ⇌ xylu-L [periplasm]

154. D-xylose transport via diffusion (extracellular to periplasm)
   xyl-D [extraorganism] ⇌ xyl-D [periplasm]

155. Zinc (Zn+2) transport via diffusion (extracellular to periplasm)
   Zinc [extraorganism] ⇌ Zinc [periplasm]